A KEGG organism pathway
Organism: Brevibacillus sp. NSP2.1 (Prokaryotes > Bacteria > Bacilli > Brevibacillus)
Genes are placed on KEGG's reference pathway by orthology. The organism may not use every step.
Only part of this genome's gene assignments is listed here.

## Reactions
* 3-Oxoadipyl-CoA => Succinyl-CoA + Acetyl-CoA. Succinyl-CoA + Acetyl-CoA <=> CoA + 3-Oxoadipyl-CoA (R00829, EC 2.3.1.16). Catalysed by acetyl-CoA acyltransferase: M655_005055.
* 3-Oxopimeloyl-CoA => Glutaryl-CoA. 3-Oxopimeloyl-CoA + CoA <=> Glutaryl-CoA + Acetyl-CoA (R05586, EC 2.3.1.16). Catalysed by acetyl-CoA acyltransferase: M655_005055.
* Crotonoyl-CoA => (S)-3-Hydroxybutanoyl-CoA. (S)-3-Hydroxybutanoyl-CoA <=> Crotonoyl-CoA + H2O (R03026, EC 4.2.1.17). Catalysed by enoyl-CoA hydratase: M655_004430.
* Acetoacetyl-CoA => Acetyl-CoA. 2 Acetyl-CoA <=> CoA + Acetoacetyl-CoA (R00238, EC 2.3.1.16, 2.3.1.9). Catalysed by acetyl-CoA C-acetyltransferase: M655_002645, M655_016640, M655_019190; acetyl-CoA acyltransferase: M655_005055.

The pathway described above: Benzoate degradation - Brevibacillus sp. NSP2.1
KEGG pathway brep00362
Class: Metabolism > Xenobiotics biodegradation and metabolism
